Drug metabolism in Bifidobacterium breve DSM 20213 = JCM 1192
Subsystem of Bifidobacterium breve DSM 20213 (Lishijiagg/GEM_for_AI_training), a genome-scale metabolic model of Bifidobacterium breve DSM 20213 = JCM 1192. It holds 4 reactions and 3 genes.
The model file names no subsystems; reactions are grouped by the subsystem or pathway that their identifiers have in BiGG, VMH, KEGG or MetaCyc, so a group may be only a fragment of its pathway.

reaction | equation | compartment | EC | gene rule | PMID
Chloramphenicol Microbiota nitroreduction | Chloramphenicol + Proton + Nicotinamide adenine dinucleotide phosphate - reduced ⇌ Water + Nicotinamide adenine dinucleotide phosphate + Nitrosochloramphenicol | cytosol | - | 518634.7.1178.peg or 518634.7.1685.peg | -
Clonazepam Microbiota nitroreduction | Clonazepam + 3 Proton + 3 Nicotinamide adenine dinucleotide phosphate - reduced ⇌ 7-Aminoclonazepam + 2 Water + 3 Nicotinamide adenine dinucleotide phosphate | cytosol | - | 518634.7.1178.peg or 518634.7.1685.peg | -
Nitrazepam Microbiota nitroreduction | 3 Proton + 3 Nicotinamide adenine dinucleotide phosphate - reduced + Nitrazepam, Benzalin, Neozepam ⇌ 7-Amino Nitrozepam + 2 Water + 3 Nicotinamide adenine dinucleotide phosphate | cytosol | - | 518634.7.1178.peg or 518634.7.1685.peg | -
Cytosine Deaminase (5-Fluorocytosine) | 5-Fluorocytosine + Water + Proton → 5-Fluorouracil + Ammonium | cytosol | - | 518634.7.1654.peg | -

Genes: 518634.7.1178.peg, 518634.7.1685.peg, 518634.7.1654.peg